Glycerophospholipid metabolism in Salmonella enterica subsp enterica serovar Enteritidis str 635290 58 (part 2 of 2)
Subsystem of AGORA2 Salmonella enterica subsp enterica serovar Enteritidis str 635290 58, a genome-scale metabolic model of Salmonella enterica subsp enterica serovar Enteritidis str 635290 58, version 2.01. It holds 189 reactions and 26 genes.

- CDP-1,2-dianteisoheptadecanoylglycerol (14-methyl-hexadecanoyl, anteiso-C17) + Glycerol 3-phosphate → CMP + H+ + Phosphatidylglycerophosphate (14-methyl-hexadecanoyl, anteiso-C17) in the cytosol. anteisoheptadecanoyl-CDPdiacylglycerolsn-glycerol-3-phosphate 3-phosphatidyltransferase (EC 2.7.8.5), encoded by SEEE9058_RS25730.
- H2O + Phosphatidylglycerophosphate (14-methyl-hexadecanoyl, anteiso-C17) → Phosphatidylglycerol (14-methyl-hexadecanoyl, anteiso-C17) + phosphate in the cytosol. anteisoheptadecanoyl-Phosphatidylglycerophosphate phosphohydrolase (EC 3.1.3.27), encoded by SEEE9058_RS44455 or SEEE9058_RS25220.
- CDP-1,2-dianteisoheptadecanoylglycerol (14-methyl-hexadecanoyl, anteiso-C17) + L-serine → CMP + H+ + Phosphatidylserine (14-methyl-hexadecanoyl, anteiso-C17) in the cytosol. anteisoheptadecanoyl-CDPdiacylglycerol-serine O-phosphatidyltransferase (EC 2.7.8.8), encoded by SEEE9058_RS37370.
- H+ + Phosphatidylserine (14-methyl-hexadecanoyl, anteiso-C17) → CO2 + Phosphatidylethanolamine (14-methyl-hexadecanoyl, anteiso-C17) in the cytosol. anteisoheptadecanoyl-phosphatidylserine decarboxylase (EC 4.1.1.65), encoded by SEEE9058_RS31555.
- Glycerol 3-phosphate + H+ + fa1coa,Iso-C14:0 CoA Isotetradecanoyl-CoA → 1-isotetradecanoyl-sn-glycerol 3-phosphate (12-methyl-tridecanoyl, iso-C14) + CoA in the cytosol. isotetradecanoyl-glycerol-3-phosphate O-acyltransferase (EC 2.3.1.15), encoded by SEEE9058_RS32085 or (SEEE9058_RS24625 and SEEE9058_RS36390).
- 1-isotetradecanoyl-sn-glycerol 3-phosphate (12-methyl-tridecanoyl, iso-C14) + fa1coa,Iso-C14:0 CoA Isotetradecanoyl-CoA → CoA + H+ + 1,2-diisotetradecanoyl-sn-glycerol 3-phosphate (12-methyl-tridecanoyl, iso-C14) in the cytosol. isotetradecanoyl-1-acylglycerol-3-phosphate O-acyltransferase (EC 2.3.1.51), encoded by SEEE9058_RS36225.
- CTP + H+ + 1,2-diisotetradecanoyl-sn-glycerol 3-phosphate (12-methyl-tridecanoyl, iso-C14) → CDP-1,2-diisotetradecanoylglycerol (12-methyl-tridecanoyl, iso-C14) + Diphosphate in the cytosol. isotetradecanoyl-phosphatidate cytidylyltransferase (EC 2.7.7.41), encoded by SEEE9058_RS39130.
- CDP-1,2-diisotetradecanoylglycerol (12-methyl-tridecanoyl, iso-C14) + Glycerol 3-phosphate → CMP + H+ + Phosphatidylglycerophosphate (12-methyltridecanoyl, iso-C14) in the cytosol. isotetradecanoyl-CDPdiacylglycerolsn-glycerol-3-phosphate 3-phosphatidyltransferase (EC 2.7.8.5), encoded by SEEE9058_RS25730.
- H2O + Phosphatidylglycerophosphate (12-methyltridecanoyl, iso-C14) → Phosphatidylglycerol (12-methyltridecanoyl, iso-C14) + phosphate in the cytosol. isotetradecanoyl-Phosphatidylglycerophosphate phosphohydrolase (EC 3.1.3.27), encoded by SEEE9058_RS44455 or SEEE9058_RS25220.
- CDP-1,2-diisotetradecanoylglycerol (12-methyl-tridecanoyl, iso-C14) + L-serine → CMP + H+ + Phosphatidylserine (12-methyl-tridecanoyl, iso-C14) in the cytosol. isotetradecanoyl-CDPdiacylglycerol-serine O-phosphatidyltransferase (EC 2.7.8.8), encoded by SEEE9058_RS37370.
- H+ + Phosphatidylserine (12-methyl-tridecanoyl, iso-C14) → CO2 + Phosphatidylethanolamine (12-methyl-tridecanoyl, iso-C14) in the cytosol. isotetradecanoyl-phosphatidylserine decarboxylase (EC 4.1.1.65), encoded by SEEE9058_RS31555.
- Glycerol 3-phosphate + H+ + fa3coa,Iso-C15:0 CoA Isopentadecanoyl-CoA → 1-isopentadecanoyl-sn-glycerol 3-phosphate (13-methyl-tetradecanoyl, iso-C15) + CoA in the cytosol. isopentadecanoyl-glycerol-3-phosphate O-acyltransferase (EC 2.3.1.15), encoded by SEEE9058_RS32085 or (SEEE9058_RS36390 and SEEE9058_RS24625).
- 1-isopentadecanoyl-sn-glycerol 3-phosphate (13-methyl-tetradecanoyl, iso-C15) + fa3coa,Iso-C15:0 CoA Isopentadecanoyl-CoA → CoA + H+ + 1,2-diisopentadecanoyl-sn-glycerol 3-phosphate (13-methyl-tetradecanoyl, iso-C15) in the cytosol. isopentadecanoyl-1-acylglycerol-3-phosphate O-acyltransferase (EC 2.3.1.51), encoded by SEEE9058_RS36225.
- CTP + H+ + 1,2-diisopentadecanoyl-sn-glycerol 3-phosphate (13-methyl-tetradecanoyl, iso-C15) → CDP-1,2-diisopentadecanoylglycerol (13-methyl-tetradecanoyl, iso-C15) + Diphosphate in the cytosol. isopentadecanoyl-phosphatidate cytidylyltransferase (EC 2.7.7.41), encoded by SEEE9058_RS39130.
- CDP-1,2-diisopentadecanoylglycerol (13-methyl-tetradecanoyl, iso-C15) + Glycerol 3-phosphate → CMP + H+ + Phosphatidylglycerophosphate (13-methyltetradecanoyl, iso-C15) in the cytosol. isopentadecanoyl-CDPdiacylglycerolsn-glycerol-3-phosphate 3-phosphatidyltransferase (EC 2.7.8.5), encoded by SEEE9058_RS25730.
- H2O + Phosphatidylglycerophosphate (13-methyltetradecanoyl, iso-C15) → Phosphatidylglycerol (13-methyltetradecanoyl, iso-C15) + phosphate in the cytosol. isopentadecanoyl-Phosphatidylglycerophosphate phosphohydrolase (EC 3.1.3.27), encoded by SEEE9058_RS44455 or SEEE9058_RS25220.
- CDP-1,2-diisopentadecanoylglycerol (13-methyl-tetradecanoyl, iso-C15) + L-serine → CMP + H+ + Phosphatidylserine (13-methyl-tetradecanoyl, iso-C15) in the cytosol. isopentadecanoyl-CDPdiacylglycerol-serine O-phosphatidyltransferase (EC 2.7.8.8), encoded by SEEE9058_RS37370.
- H+ + Phosphatidylserine (13-methyl-tetradecanoyl, iso-C15) → CO2 + Phosphatidylethanolamine (13-methyl-tetradecanoyl, iso-C15) in the cytosol. isopentadecanoyl-phosphatidylserine decarboxylase (EC 4.1.1.65), encoded by SEEE9058_RS31555.
- Glycerol 3-phosphate + H+ + fa6coa,Iso-C16:0 CoA Isohexadecanoyl-CoA → 1-isohexadecanoyl-sn-glycerol 3-phosphate (14-methyl-pentadecanoyl, iso-C16) + CoA in the cytosol. isohexadecanoyl-glycerol-3-phosphate O-acyltransferase (EC 2.3.1.15), encoded by SEEE9058_RS32085 or (SEEE9058_RS36390 and SEEE9058_RS24625).
- 1-isohexadecanoyl-sn-glycerol 3-phosphate (14-methyl-pentadecanoyl, iso-C16) + fa6coa,Iso-C16:0 CoA Isohexadecanoyl-CoA → CoA + H+ + 1,2-diisohexadecanoyl-sn-glycerol 3-phosphate (14-methyl-pentadecanoyl, iso-C16) in the cytosol. isohexadecanoyl-1-acylglycerol-3-phosphate O-acyltransferase (EC 2.3.1.51), encoded by SEEE9058_RS36225.
- CTP + H+ + 1,2-diisohexadecanoyl-sn-glycerol 3-phosphate (14-methyl-pentadecanoyl, iso-C16) → CDP-1,2-diisohexadecanoylglycerol (14-methyl-pentadecanoyl, iso-C16) + Diphosphate in the cytosol. isohexadecanoyl-phosphatidate cytidylyltransferase (EC 2.7.7.41), encoded by SEEE9058_RS39130.
- CDP-1,2-diisohexadecanoylglycerol (14-methyl-pentadecanoyl, iso-C16) + Glycerol 3-phosphate → CMP + H+ + Phosphatidylglycerophosphate (14-methylpentadecanoyl, iso-C16) in the cytosol. isohexadecanoyl-CDPdiacylglycerolsn-glycerol-3-phosphate 3-phosphatidyltransferase (EC 2.7.8.5), encoded by SEEE9058_RS25730.
- H2O + Phosphatidylglycerophosphate (14-methylpentadecanoyl, iso-C16) → Phosphatidylglycerol (14-methylpentadecanoyl, iso-C16) + phosphate in the cytosol. isohexadecanoyl-Phosphatidylglycerophosphate phosphohydrolase (EC 3.1.3.27), encoded by SEEE9058_RS44455 or SEEE9058_RS25220.
- CDP-1,2-diisohexadecanoylglycerol (14-methyl-pentadecanoyl, iso-C16) + L-serine → CMP + H+ + Phosphatidylserine (14-methyl-pentadecanoyl, iso-C16) in the cytosol. isohexadecanoyl-CDPdiacylglycerol-serine O-phosphatidyltransferase (EC 2.7.8.8), encoded by SEEE9058_RS37370.
- H+ + Phosphatidylserine (14-methyl-pentadecanoyl, iso-C16) → CO2 + Phosphatidylethanolamine (14-methyl-pentadecanoyl, iso-C16) in the cytosol. isohexadecanoyl-phosphatidylserine decarboxylase (EC 4.1.1.65), encoded by SEEE9058_RS31555.
- Glycerol 3-phosphate + fa11coa, Iso-C17:0 CoA Isoheptadecanoyl-CoA → 1-isoheptadecanoyl-sn-glycerol 3-phosphate (15-methyl-hexadecanoyl, iso-C17) + CoA in the cytosol. isoheptadecanoyl-glycerol-3-phosphate O-acyltransferase (EC 2.3.1.15), encoded by SEEE9058_RS32085 or (SEEE9058_RS24625 and SEEE9058_RS36390).
- 1-isoheptadecanoyl-sn-glycerol 3-phosphate (15-methyl-hexadecanoyl, iso-C17) + fa11coa, Iso-C17:0 CoA Isoheptadecanoyl-CoA → CoA + 1,2-diisoheptadecanoyl-sn-glycerol 3-phosphate (15-methyl-hexadecanoyl, iso-C17) in the cytosol. isoheptadecanoyl-1-acylglycerol-3-phosphate O-acyltransferase (EC 2.3.1.51), encoded by SEEE9058_RS36225.
- CTP + H+ + 1,2-diisoheptadecanoyl-sn-glycerol 3-phosphate (15-methyl-hexadecanoyl, iso-C17) → CDP-1,2-diisoheptadecanoylglycerol (15-methyl-hexadecanoyl, iso-C17) + Diphosphate in the cytosol. isoheptadecanoyl-phosphatidate cytidylyltransferase (EC 2.7.7.41), encoded by SEEE9058_RS39130.
- CDP-1,2-diisoheptadecanoylglycerol (15-methyl-hexadecanoyl, iso-C17) + Glycerol 3-phosphate → CMP + H+ + Phosphatidylglycerophosphate (15-methyl-hexadecanoyl, iso-C17) in the cytosol. isoheptadecanoyl-CDPdiacylglycerolsn-glycerol-3-phosphate 3-phosphatidyltransferase (EC 2.7.8.5), encoded by SEEE9058_RS25730.
- H2O + Phosphatidylglycerophosphate (15-methyl-hexadecanoyl, iso-C17) → Phosphatidylglycerol (15-methyl-hexadecanoyl, iso-C17) + phosphate in the cytosol. isoheptadecanoyl-Phosphatidylglycerophosphate phosphohydrolase (EC 3.1.3.27), encoded by SEEE9058_RS44455 or SEEE9058_RS25220.
- CDP-1,2-diisoheptadecanoylglycerol (15-methyl-hexadecanoyl, iso-C17) + L-serine → CMP + H+ + Phosphatidylserine (15-methyl-hexadecanoyl, iso-C17) in the cytosol. isoheptadecanoyl-CDPdiacylglycerol-serine O-phosphatidyltransferase (EC 2.7.8.8), encoded by SEEE9058_RS37370.
- H+ + Phosphatidylserine (15-methyl-hexadecanoyl, iso-C17) → CO2 + Phosphatidylethanolamine (15-methyl-hexadecanoyl, iso-C17) in the cytosol. isoheptadecanoyl-phosphatidylserine decarboxylase (EC 4.1.1.65), encoded by SEEE9058_RS31555.
- Glycerol 3-phosphate + NAD+ ⇌ Dihydroxyacetone phosphate + H+ + NADH in the cytosol. Glycerol-3-Phosphate Dehydrogenase (NAD) (EC 1.1.1.94), encoded by SEEE9058_RS41900.
- Glycerol 3-phosphate + NADP+ → Dihydroxyacetone phosphate + H+ + NADPH in the cytosol. glycerol-3-phosphate dehydrogenase (NADP) (EC 1.1.1.94), encoded by SEEE9058_RS41900.
- Glycerol 3-phosphate + Ubiquinone-8 → Dihydroxyacetone phosphate + Ubiquinol-8 in the cytosol. glycerol-3-phosphate dehydrogenase (ubiquinone-8) (EC 1.1.99.5), encoded by SEEE9058_RS29995 or (SEEE9058_RS29455 and SEEE9058_RS29450).
- Glycerol 3-phosphate + Menaquinone 8 → Dihydroxyacetone phosphate + Menaquinol 8 in the cytosol. glycerol-3-phosphate dehydrogenase (menaquinone-8) (EC 1.1.99.5), encoded by SEEE9058_RS29995 or (SEEE9058_RS29455 and SEEE9058_RS29450).
- 2-Demethylmenaquinone 8 + Glycerol 3-phosphate → 2-Demethylmenaquinol 8 + Dihydroxyacetone phosphate in the cytosol. glycerol-3-phosphate dehydrogenase (demethylmenaquinone-8) (EC 1.1.99.5), encoded by SEEE9058_RS29995 or (SEEE9058_RS29455 and SEEE9058_RS29450).
- FAD + Glycerol 3-phosphate → Dihydroxyacetone phosphate + FADH2 in the cytosol. glycerol 3 phosphate dehydrogenase FAD irreversible, encoded by SEEE9058_RS29450 or SEEE9058_RS29995 or SEEE9058_RS29455.
- CDP-1,2-ditetradecanoylglycerol + L-serine → CMP + H+ + phosphatidylserine (ditetradecanoyl, n-C14:0) in the cytosol. Phosphatidylserine syntase (n-C14:0) (EC 2.7.8.8), encoded by SEEE9058_RS37370.
- H+ + phosphatidylserine (ditetradecanoyl, n-C14:0) → CO2 + phosphatidylethanolamine (ditetradecanoyl, n-C14:0) in the cytosol. Phosphatidylserine decarboxylase (n-C14:0) (EC 4.1.1.65), encoded by SEEE9058_RS31555.
- ATP + CoA + Pimelate → AMP + Pimeloyl-CoA + Diphosphate in the cytosol. 6-carboxyhexanoate-CoA ligase (EC 6.2.1.14), no gene assigned.
- 1,2-Diacyl-sn-glycerol (didodecanoyl, n-C12:0) + ATP → ADP + H+ + 1,2-didodecanoyl-sn-glycerol 3-phosphate in the cytosol. diacylglycerol kinase (n-C12:0) (EC 2.7.1.107), encoded by SEEE9058_RS32080.
- 1,2-Diacyl-sn-glycerol (ditetradecanoyl, n-C14:0) + ATP → ADP + H+ + 1,2-ditetradecanoyl-sn-glycerol 3-phosphate in the cytosol. diacylglycerol kinase (n-C14:0) (EC 2.7.1.107), encoded by SEEE9058_RS32080.
- 1,2-Diacyl-sn-glycerol (ditetradec-7-enoyl, n-C14:1) + ATP → ADP + H+ + 1,2-ditetradec-7-enoyl-sn-glycerol 3-phosphate in the cytosol. diacylglycerol kinase (n-C14:1) (EC 2.7.1.107), encoded by SEEE9058_RS32080.
- 1,2-Diacyl-sn-glycerol (dihexadecanoyl, n-C16:0) + ATP → ADP + H+ + 1,2-dihexadecanoyl-sn-glycerol 3-phosphate in the cytosol. diacylglycerol kinase (n-C16:0) (EC 2.7.1.107), encoded by SEEE9058_RS32080.
- 1,2-Diacyl-sn-glycerol (dihexadec-9-enoyl, n-C16:1) + ATP → ADP + H+ + 1,2-dihexadec-9-enoyl-sn-glycerol 3-phosphate in the cytosol. diacylglycerol kinase (n-C16:1) (EC 2.7.1.107), encoded by SEEE9058_RS32080.
- 1,2-Diacyl-sn-glycerol (dioctadecanoyl, n-C18:0) + ATP → ADP + H+ + 1,2-dioctadecanoyl-sn-glycerol 3-phosphate in the cytosol. diacylglycerol kinase (n-C18:0) (EC 2.7.1.107), encoded by SEEE9058_RS32080.
- 1,2-Diacyl-sn-glycerol (dioctadec-11-enoyl, n-C18:1) + ATP → ADP + H+ + 1,2-dioctadec-11-enoyl-sn-glycerol 3-phosphate in the cytosol. diacylglycerol kinase (n-C18:1) (EC 2.7.1.107), encoded by SEEE9058_RS32080.
- sn-Glycero-3-phosphocholine + H2O → Choline + Glycerol 3-phosphate + H+ in the cytosol. Glycerophosphodiester Phosphodiesterase (Glycerophosphocholine) (EC 3.1.4.2, 3.1.4.46), encoded by SEEE9058_RS30125 or SEEE9058_RS29465.
- 1,2-Dianteisoheptadecanoyl-sn-glycerol + ATP → ADP + H+ + 1,2-dianteisoheptadecanoyl-sn-glycerol 3-phosphate (14-methyl-hexadecanoyl, anteiso-C17) in the cytosol. anteisoheptadecanoyl-Diacylglycerol kinase (EC 2.7.1.107), encoded by SEEE9058_RS32080.
- 1,2-Dianteisopentadecanoyl-sn-glycerol + ATP → ADP + H+ + 1,2-dianteisopentadecanoyl-sn-glycerol 3-phosphate (12-methyl-tetradecanoyl, anteiso-C15) in the cytosol. anteisopentadecanoyl-Diacylglycerol kinase (EC 2.7.1.107), encoded by SEEE9058_RS32080.
- 1,2-Diisoheptadecanoyl-sn-glycerol + ATP → ADP + H+ + 1,2-diisoheptadecanoyl-sn-glycerol 3-phosphate (15-methyl-hexadecanoyl, iso-C17) in the cytosol. isoheptadecanoyl-Diacylglycerol kinase (EC 2.7.1.107), encoded by SEEE9058_RS32080.
- 1,2-Diisohexadecanoyl-sn-glycerol + ATP → ADP + H+ + 1,2-diisohexadecanoyl-sn-glycerol 3-phosphate (14-methyl-pentadecanoyl, iso-C16) in the cytosol. isohexadecanoyl-Diacylglycerol kinase (EC 2.7.1.107), encoded by SEEE9058_RS32080.
- 1,2-Diisopentadecanoyl-sn-glycerol + ATP → ADP + H+ + 1,2-diisopentadecanoyl-sn-glycerol 3-phosphate (13-methyl-tetradecanoyl, iso-C15) in the cytosol. isopentadecanoyl-Diacylglycerol kinase (EC 2.7.1.107), encoded by SEEE9058_RS32080.
- 1,2-Diisotetradecanoyl-sn-glycerol + ATP → ADP + H+ + 1,2-diisotetradecanoyl-sn-glycerol 3-phosphate (12-methyl-tridecanoyl, iso-C14) in the cytosol. isotetradecanoyl-Diacylglycerol kinase (EC 2.7.1.107), encoded by SEEE9058_RS32080.
- 1-Acyl-sn-glycero-3-phosphoethanolamine (n-C12:0) + H2O → laurate + sn-Glycero-3-phosphoethanolamine + H+ in the cytosol. Lysophospholipase L1 (2-acylglycerophosphoethanolamine, n-C12:0) (EC 3.1.1.5), encoded by SEEE9058_RS24345.
- sn-Glycero-3-phosphoethanolamine + H2O → Ethanolamine + Glycerol 3-phosphate + H+ in the cytosol. Glycerophosphodiester phosphodiesterase (Glycerophosphoethanolamine) (EC 3.1.4.46), encoded by SEEE9058_RS30125 or SEEE9058_RS29465.
- 1-Acyl-sn-glycero-3-phosphoethanolamine (n-C14:0) + H2O → sn-Glycero-3-phosphoethanolamine + H+ + tetradecanoate (n-C14:0) in the cytosol. Lysophospholipase L1 (2-acylglycerophosphoethanolamine, n-C14:0) (EC 3.1.1.5), encoded by SEEE9058_RS24345.
- 1-Acyl-sn-glycero-3-phosphoethanolamine (n-C14:1) + H2O → sn-Glycero-3-phosphoethanolamine + H+ + tetradecenoate (n-C14:1) in the cytosol. Lysophospholipase L1 (2-acylglycerophosphoethanolamine, n-C14:1) (EC 3.1.1.5), encoded by SEEE9058_RS24345.
- 1-Acyl-sn-glycero-3-phosphoethanolamine (n-C16:0) + H2O → sn-Glycero-3-phosphoethanolamine + H+ + Hexadecanoate (n-C16:0) in the cytosol. Lysophospholipase L1 (2-acylglycerophosphoethanolamine, n-C16:0) (EC 3.1.1.5), encoded by SEEE9058_RS24345.
- 1-Acyl-sn-glycero-3-phosphoethanolamine (n-C16:1) + H2O → sn-Glycero-3-phosphoethanolamine + H+ + Hexadecenoate (n-C16:1) in the cytosol. Lysophospholipase L1 (2-acylglycerophosphoethanolamine, n-C16:1) (EC 3.1.1.5), encoded by SEEE9058_RS24345.
- 1-Acyl-sn-glycero-3-phosphoethanolamine (n-C18:0) + H2O → sn-Glycero-3-phosphoethanolamine + H+ + octadecanoate (n-C18:0) in the cytosol. Lysophospholipase L1 (2-acylglycerophosphoethanolamine, n-C18:0) (EC 3.1.1.5), encoded by SEEE9058_RS24345.
- 1-Acyl-sn-glycero-3-phosphoethanolamine (n-C18:1) + H2O → sn-Glycero-3-phosphoethanolamine + H+ + octadecenoate (n-C18:1) in the cytosol. Lysophospholipase L1 (2-acylglycerophosphoethanolamine, n-C18:1) (EC 3.1.1.5), encoded by SEEE9058_RS24345.
- 1-Acyl-sn-glycero-3-phosphoglycerol (n-C12:0) + H2O → laurate + Glycerophosphoglycerol + H+ in the cytosol. Lysophospholipase L1 (2-acylglycerophosphoglycerol, n-C12:0) (EC 3.1.1.5), encoded by SEEE9058_RS24345.
- Glycerophosphoglycerol + H2O → Glycerol 3-phosphate + Glycerol + H+ in the cytosol. Glycerophosphodiester phosphodiesterase (Glycerophosphoglycerol) (EC 3.1.4.46), encoded by SEEE9058_RS30125 or SEEE9058_RS29465.
- 1-Acyl-sn-glycero-3-phosphoglycerol (n-C14:0) + H2O → Glycerophosphoglycerol + H+ + tetradecanoate (n-C14:0) in the cytosol. Lysophospholipase L1 (2-acylglycerophosphoglycerol, n-C14:0) (EC 3.1.1.5), encoded by SEEE9058_RS24345.
- 1-Acyl-sn-glycero-3-phosphoglycerol (n-C14:1) + H2O → Glycerophosphoglycerol + H+ + tetradecenoate (n-C14:1) in the cytosol. Lysophospholipase L1 (2-acylglycerophosphoglycerol, n-C14:1) (EC 3.1.1.5), encoded by SEEE9058_RS24345.
- 1-Acyl-sn-glycero-3-phosphoglycerol (n-C16:0) + H2O → Glycerophosphoglycerol + H+ + Hexadecanoate (n-C16:0) in the cytosol. Lysophospholipase L1 (2-acylglycerophosphoglycerol, n-C16:0) (EC 3.1.1.5), encoded by SEEE9058_RS24345.
- 1-Acyl-sn-glycero-3-phosphoglycerol (n-C16:1) + H2O → Glycerophosphoglycerol + H+ + Hexadecenoate (n-C16:1) in the cytosol. Lysophospholipase L1 (2-acylglycerophosphoglycerol, n-C16:1) (EC 3.1.1.5), encoded by SEEE9058_RS24345.
- 1-Acyl-sn-glycero-3-phosphoglycerol (n-C18:0) + H2O → Glycerophosphoglycerol + H+ + octadecanoate (n-C18:0) in the cytosol. Lysophospholipase L1 (2-acylglycerophosphoglycerol, n-C18:0) (EC 3.1.1.5), encoded by SEEE9058_RS24345.
- 1-Acyl-sn-glycero-3-phosphoglycerol (n-C18:1) + H2O → Glycerophosphoglycerol + H+ + octadecenoate (n-C18:1) in the cytosol. Lysophospholipase L1 (2-acylglycerophosphoglycerol, n-C18:1) (EC 3.1.1.5), encoded by SEEE9058_RS24345.
- 2-dodecanoyl-sn-glycerol 3-phosphate + H2O → laurate + Glycerol 3-phosphate + 2 H+ in the cytosol. Lysophospholipase L2 (2-acylglycerophosphotidate, n-C12:0) (EC 3.1.1.5), encoded by SEEE9058_RS24345.
- 2-tetradecanoyl-sn-glycerol 3-phosphate + H2O → Glycerol 3-phosphate + 2 H+ + tetradecanoate (n-C14:0) in the cytosol. Lysophospholipase L2 (2-acylglycerophosphotidate, n-C14:0) (EC 3.1.1.5), encoded by SEEE9058_RS24345.
- 2-tetradec-7-enoyl-sn-glycerol 3-phosphate + H2O → Glycerol 3-phosphate + 2 H+ + tetradecenoate (n-C14:1) in the cytosol. Lysophospholipase L2 (2-acylglycerophosphotidate, n-C14:1) (EC 3.1.1.5), encoded by SEEE9058_RS24345.
- 2-hexadecanoyl-sn-glycerol 3-phosphate + H2O → Glycerol 3-phosphate + 2 H+ + Hexadecanoate (n-C16:0) in the cytosol. Lysophospholipase L2 (2-acylglycerophosphotidate, n-C16:0) (EC 3.1.1.5), encoded by SEEE9058_RS24345.
- 2-hexadec-9-enoyl-sn-glycerol 3-phosphate + H2O → Glycerol 3-phosphate + 2 H+ + Hexadecenoate (n-C16:1) in the cytosol. Lysophospholipase L2 (2-acylglycerophosphotidate, n-C16:1) (EC 3.1.1.5), encoded by SEEE9058_RS24345.
- 2-octadecanoyl-sn-glycerol 3-phosphate + H2O → Glycerol 3-phosphate + 2 H+ + octadecanoate (n-C18:0) in the cytosol. Lysophospholipase L2 (2-acylglycerophosphotidate, n-C18:0) (EC 3.1.1.5), encoded by SEEE9058_RS24345.
- 2-octadec-11-enoyl-sn-glycerol 3-phosphate + H2O → Glycerol 3-phosphate + 2 H+ + octadecenoate (n-C18:1) in the cytosol. Lysophospholipase L2 (2-acylglycerophosphotidate, n-C18:1) (EC 3.1.1.5), encoded by SEEE9058_RS24345.
- 2-Acyl-sn-glycero-3-phosphoethanolamine (n-C12:0) + H2O → laurate + sn-Glycero-3-phosphoethanolamine + H+ in the cytosol. Lysophospholipase L2 (2-acylglycerophosphoethanolamine, n-C12:0) (EC 3.1.1.5), encoded by SEEE9058_RS24345.
- 2-Acyl-sn-glycero-3-phosphoethanolamine (n-C14:0) + H2O → sn-Glycero-3-phosphoethanolamine + H+ + tetradecanoate (n-C14:0) in the cytosol. Lysophospholipase L2 (2-acylglycerophosphoethanolamine, n-C14:0) (EC 3.1.1.5), encoded by SEEE9058_RS24345.
- 2-Acyl-sn-glycero-3-phosphoethanolamine (n-C14:1) + H2O → sn-Glycero-3-phosphoethanolamine + H+ + tetradecenoate (n-C14:1) in the cytosol. Lysophospholipase L2 (2-acylglycerophosphoethanolamine, n-C14:1) (EC 3.1.1.5), encoded by SEEE9058_RS24345.
- 2-Acyl-sn-glycero-3-phosphoethanolamine (n-C16:0) + H2O → sn-Glycero-3-phosphoethanolamine + H+ + Hexadecanoate (n-C16:0) in the cytosol. Lysophospholipase L2 (2-acylglycerophosphoethanolamine, n-C16:0) (EC 3.1.1.5), encoded by SEEE9058_RS24345.
- 2-Acyl-sn-glycero-3-phosphoethanolamine (n-C16:1) + H2O → sn-Glycero-3-phosphoethanolamine + H+ + Hexadecenoate (n-C16:1) in the cytosol. Lysophospholipase L2 (2-acylglycerophosphoethanolamine, n-C16:1) (EC 3.1.1.5), encoded by SEEE9058_RS24345.
- 2-Acyl-sn-glycero-3-phosphoethanolamine (n-C18:0) + H2O → sn-Glycero-3-phosphoethanolamine + H+ + octadecanoate (n-C18:0) in the cytosol. Lysophospholipase L2 (2-acylglycerophosphoethanolamine, n-C18:0) (EC 3.1.1.5), encoded by SEEE9058_RS24345.
- 2-Acyl-sn-glycero-3-phosphoethanolamine (n-C18:1) + H2O → sn-Glycero-3-phosphoethanolamine + H+ + octadecenoate (n-C18:1) in the cytosol. Lysophospholipase L2 (2-acylglycerophosphoethanolamine, n-C18:1) (EC 3.1.1.5), encoded by SEEE9058_RS24345.
- 2-Acyl-sn-glycero-3-phosphoglycerol (n-C12:0) + H2O → laurate + Glycerophosphoglycerol + H+ in the cytosol. Lysophospholipase L2 (2-acylglycerophosphoglycerol, n-C12:0) (EC 3.1.1.5), encoded by SEEE9058_RS24345.
- 2-Acyl-sn-glycero-3-phosphoglycerol (n-C14:0) + H2O → Glycerophosphoglycerol + H+ + tetradecanoate (n-C14:0) in the cytosol. Lysophospholipase L2 (2-acylglycerophosphoglycerol, n-C14:0) (EC 3.1.1.5), encoded by SEEE9058_RS24345.
- 2-Acyl-sn-glycero-3-phosphoglycerol (n-C14:1) + H2O → Glycerophosphoglycerol + H+ + tetradecenoate (n-C14:1) in the cytosol. Lysophospholipase L2 (2-acylglycerophosphoglycerol, n-C14:1) (EC 3.1.1.5), encoded by SEEE9058_RS24345.
- 2-Acyl-sn-glycero-3-phosphoglycerol (n-C16:0) + H2O → Glycerophosphoglycerol + H+ + Hexadecanoate (n-C16:0) in the cytosol. Lysophospholipase L2 (2-acylglycerophosphoglycerol, n-C16:0) (EC 3.1.1.5), encoded by SEEE9058_RS24345.
- 2-Acyl-sn-glycero-3-phosphoglycerol (n-C16:1) + H2O → Glycerophosphoglycerol + H+ + Hexadecenoate (n-C16:1) in the cytosol. Lysophospholipase L2 (2-acylglycerophosphoglycerol, n-C16:1) (EC 3.1.1.5), encoded by SEEE9058_RS24345.
- 2-Acyl-sn-glycero-3-phosphoglycerol (n-C18:0) + H2O → Glycerophosphoglycerol + H+ + octadecanoate (n-C18:0) in the cytosol. Lysophospholipase L2 (2-acylglycerophosphoglycerol, n-C18:0) (EC 3.1.1.5), encoded by SEEE9058_RS24345.
- 2-Acyl-sn-glycero-3-phosphoglycerol (n-C18:1) + H2O → Glycerophosphoglycerol + H+ + octadecenoate (n-C18:1) in the cytosol. Lysophospholipase L2 (2-acylglycerophosphoglycerol, n-C18:1) (EC 3.1.1.5), encoded by SEEE9058_RS24345.